sulfolipid synthesis, prokaryotic pathway in an organism or community that the file does not name
Subsystem of Model Exported from COBRA Toolbox (emilpaulitz/PCM), a genome-scale metabolic model of an organism or community that the file does not name. It holds 3 reactions and 4 genes.

- UDP-6-sulfoquinovose [chloroplast] + [GL0201] DG(18:1(9Z)/16:0), prokaryotic [chloroplastMembrane] => Uridine diphosphate [chloroplast] + H+, proton [chloroplast] + [GL0501] SQDG(18:1(9Z)/16:0), prokaryotic [chloroplastMembrane]. sulfoquinovosyl transferase (EC 2.4.1.-), encoded by ATTaz_0_5G10220.
- O2, oxygen [chloroplast] + 2 H+, proton [chloroplast] + 2 Reduced ferredoxin [chloroplast] + [GL0501] SQDG(18:1(9Z)/16:0), prokaryotic [chloroplastMembrane] => 2 H2O, water [chloroplast] + 2 Oxidized ferredoxin [chloroplast] + [GL0501] SQDG(18:2(9Z,12Z)/16:0), prokaryotic [chloroplastMembrane]. omega-6 fatty acid desaturase, chloroplastic (EC 1.14.19.23), encoded by ATTaz_0_4G38050.
- O2, oxygen [chloroplast] + 2 H+, proton [chloroplast] + 2 Reduced ferredoxin [chloroplast] + [GL0501] SQDG(18:2(9Z,12Z)/16:0), prokaryotic [chloroplastMembrane] => 2 H2O, water [chloroplast] + 2 Oxidized ferredoxin [chloroplast] + [GL0501] SQDG(18:3(9Z,12Z,15Z)/16:0), prokaryotic [chloroplastMembrane]. sn-2 acyl-lipid omega-3 desaturase, chloroplastic (EC 1.14.19.35), encoded by ATTaz_0_3G20180 or ATTaz_0_5G14410. PMID 15545277.